One subsystem of v4.1.2 (Halion1/dFBA-Y.lipo), a genome-scale metabolic model of Yarrowia lipolytica: 19 reactions and 11 genes.

- acetaldehyde + H2O + NADP(+) → acetate + 2 H+ + NADPH in the cytoplasm. aldehyde dehydrogenase (acetaldehyde, NADP) (EC 1.2.1.4), encoded by YALI0C03025g or YALI0D07942g or YALI0E00264g or YALI0F04444g. PMID 15256563. Reaction included due to orthology with S. cerevisiae gene, added by getModelFromHomology
- acetaldehyde + H2O + NAD → acetate + 2 H+ + NADH in the mitochondrion. aldehyde dehydrogenase (acetylaldehyde, NAD) (EC 1.2.1.5), encoded by YALI0C03025g or YALI0D07942g or YALI0E00264g or YALI0F04444g. PMID 15256563. Reaction included due to orthology with S. cerevisiae gene, added by getModelFromHomology
- acetaldehyde + H2O + NADP(+) → acetate + 2 H+ + NADPH in the mitochondrion. aldehyde dehydrogenase (acetylaldehyde, NADP) (EC 1.2.1.5), encoded by YALI0C03025g or YALI0D07942g or YALI0E00264g or YALI0F04444g. PMID 15256563. Reaction included due to orthology with S. cerevisiae gene, added by getModelFromHomology
- H2O + indol-3-ylacetaldehyde + NAD → 2 H+ + indole-3-acetate + NADH in the mitochondrion. aldehyde dehydrogenase (indole-3-acetaldehyde, NAD) (EC 1.2.1.5), encoded by YALI0C03025g or YALI0D07942g or YALI0E00264g or YALI0F04444g. Reaction included due to orthology with S. cerevisiae gene, added by getModelFromHomology
- H2O + indol-3-ylacetaldehyde + NADP(+) → 2 H+ + indole-3-acetate + NADPH in the cytoplasm. aldehyde dehydrogenase (indole-3-acetaldehyde, NADP) (EC 1.2.1.4), encoded by YALI0C03025g or YALI0D07942g or YALI0E00264g or YALI0F04444g. Reaction included due to orthology with S. cerevisiae gene, added by getModelFromHomology
- H2O + indol-3-ylacetaldehyde + NADP(+) → 2 H+ + indole-3-acetate + NADPH in the mitochondrion. aldehyde dehydrogenase (indole-3-acetaldehyde, NADP) (EC 1.2.1.5), encoded by YALI0C03025g or YALI0D07942g or YALI0E00264g or YALI0F04444g. PMID 9675847. Reaction included due to orthology with S. cerevisiae gene, added by getModelFromHomology
- H2O + NAD + phenylacetaldehyde → 2 H+ + NADH + phenylacetic acid in the cytoplasm. aldehyde dehydrogenase (phenylacetaldehyde, NAD) (EC 1.2.1.3), encoded by YALI0C03025g or YALI0D07942g or YALI0E00264g or YALI0F04444g. PMID 8801420. Reaction included due to bidirectional BLAST with S. cerevisiae gene, added by getModelFromHomology
- 4-aminobutanal + H2O + NAD → gamma-aminobutyrate + 2 H+ + NADH in the mitochondrion. Aminobutyraldehyde dehydrogenase (EC 1.2.1.5), encoded by YALI0C03025g or YALI0D07942g or YALI0E00264g or YALI0F04444g.
- H2O + oxygen + N(1)-acetylspermine → hydrogen peroxide + 3-aminopropanal + N(1)-acetylspermidine in the cytoplasm. poylamine oxidase (EC 1.5.3.17), encoded by YALI0B23430g. PMID 12670477. Reaction curated in iYali4.0
- H2O + oxygen + N(1)-acetylspermidine → hydrogen peroxide + 3-aminopropanal + N-acetylputrescine in the cytoplasm. polyamine oxidase (EC 1.5.3.17), encoded by YALI0B23430g. PMID 12670477. Reaction curated in iYali4.0
- H2O + NAD + 3-aminopropanal → beta-alanine + 2 H+ + NADH in the cytoplasm. aldehyde dehydrogenase (3-aminopropanal, NAD) (EC 1.2.1.3), encoded by YALI0C03025g or YALI0D07942g or YALI0E00264g or YALI0F04444g. PMID 12586697. Reaction included due to bidirectional BLAST with S. cerevisiae gene, added by getModelFromHomology
- (R)-pantoate + ATP + beta-alanine → (R)-pantothenate + AMP + diphosphate + H+ in the cytoplasm. pantothenate synthase (EC 6.3.2.1), encoded by YALI0B06006g. Reaction included due to orthology and bidirectional BLAST with S. cerevisiae gene, added by getModelFromHomology
- putrescine + S-adenosylmethioninamine → 5'-S-methyl-5'-thioadenosine + H+ + spermidine in the cytoplasm. spermidine synthase (EC 2.5.1.16), encoded by YALI0E04763g or YALI0E33143g.
- S-adenosylmethioninamine + spermidine → 5'-S-methyl-5'-thioadenosine + H+ + spermine in the cytoplasm. spermine synthase (EC 2.5.1.22), encoded by YALI0E04763g or YALI0E33143g.
- H2O + oxygen + spermine → hydrogen peroxide + spermidine + 3-aminopropanal in the cytoplasm. poylamine oxidase (EC 1.5.3.17), encoded by YALI0B23430g. PMID 12670477. Reaction curated in iYali4.0
- acetaldehyde + H2O + NAD → acetate + H+ + NADH in the cytoplasm. acetaldehyde dehydrogenase (EC 1.2.1.3), encoded by YALI0C03025g or YALI0D07942g or YALI0E00264g or YALI0F04444g. Reaction included due to bidirectional BLAST with S. cerevisiae gene, added by getModelFromHomology
- H+ + L-aspartate → beta-alanine + CO2 in the cytoplasm. L-aspartate 1-carboxy-lyase (beta-alanine-forming) (EC 4.1.1.15), encoded by YALI0F08415g or YALI0C16753g. Reaction included from KEGG
- 2-oxoglutarate + gamma-aminobutyrate → L-glutamate + succinic semialdehyde in the cytoplasm. 4-aminobutyrate transaminase (EC 2.6.1.19), encoded by YALI0E18238g. PMID 10590462. Reaction included due to bidirectional BLAST with S. cerevisiae gene, added by getModelFromHomology
- H+ + L-glutamate → CO2 + gamma-aminobutyrate in the cytoplasm. glutamate decarboxylase (EC 4.1.1.15), encoded by YALI0F08415g. PMID 11031268. Reaction included due to orthology and bidirectional BLAST with S. cerevisiae gene, added by getModelFromHomology

Genes: YALI0E18238g, YALI0C03025g, YALI0D07942g, YALI0E00264g, YALI0F04444g, YALI0F08415g, YALI0B06006g, YALI0B23430g, YALI0E04763g, YALI0E33143g, YALI0C16753g

Subsystem: beta-Alanine metabolism